One subsystem of 12918_2017_441_MOESM3_ESM (jcapels/boimmg), a genome-scale metabolic model of an organism or community that the file does not name: 29 reactions and 15 genes.

1. 2-Phosphoglycolate transport via passive diffusion, glyoxysomal
   2-Phosphoglycolate [peroxisome] <=> 2-Phosphoglycolate [cytoplasm]

2. 3-Phospho-D-glycerate transport, glycosome to cytosol
   3-Phospho-D-glycerate [peroxisome] <=> 3-Phospho-D-glycerate [cytoplasm]

3. Acetyl-CoA:CoA antiporter, glyoxysomal
   Acetyl-CoA [cytoplasm] + CoA [peroxisome] <=> Acetyl-CoA [peroxisome] + CoA [cytoplasm]
   Genes: NSV4U002376.m.18276

4. Asparagine/H+ symporter, glyoxysomal
   L-Asparagine [cytoplasm] + H+ [cytoplasm] <=> L-Asparagine [peroxisome] + 2 H+ [peroxisome]
   Genes: evm.model.NODE_27540_length_154672_cov_24.370798.19

5. Amino acid transporter (asp-L), glyoxysomal
   L-Aspartate [peroxisome] + H+ [peroxisome] <=> L-Aspartate [cytoplasm] + H+ [cytoplasm]
   Genes: evm.model.NODE_445_length_42922_cov_29.735987.7 or NSV4U002537.m.18508 or evm.model.NODE_445_length_42922_cov_29.735987.2

6. citrate transport, glyoxysome
   Citrate [cytoplasm] <=> Citrate [peroxisome]

7. CO2 peroxisomal transport
   CO2 [cytoplasm] <=> CO2 [peroxisome]

8. CoA transport, glyxosyome
   CoA [cytoplasm] + H+ [cytoplasm] <=> CoA [peroxisome] + H+ [peroxisome]

9. fatty acyl-CoA peroxisomal transport via ABC system (4:0)
   ATP [cytoplasm] + Butanoyl-CoA [peroxisome] + H2O [cytoplasm] => ADP [cytoplasm] + Butanoyl-CoA [cytoplasm] + H+ [cytoplasm] + Phosphate [cytoplasm]

10. glyoxylate transport, peroxisomal
   Glyoxylate [cytoplasm] <=> Glyoxylate [peroxisome]

11. H2O transport, peroxisomal
   H2O [cytoplasm] <=> H2O [peroxisome]
   Genes: evm.model.NODE_12931_length_99673_cov_24.628796.8 or evm.model.NODE_18634_length_4640_cov_35.246338.1

12. NADH transport, glyoxysome
   H+ [cytoplasm] + NADH [cytoplasm] <=> H+ [peroxisome] + NADH [peroxisome]

13. nad transport, glycosomal
   NAD+ [peroxisome] <=> NAD+ [cytoplasm]

14. Ammonium transporter, glyoxysomal
   Ammonium [cytoplasm] <=> Ammonium [peroxisome]
   Genes: evm.model.NODE_5244_length_44178_cov_44.450089.3

15. O2 transport glycosome
   O2 [cytoplasm] <=> O2 [peroxisome]

16. phosphate peroxisomal transport via proton symport
   H+ [cytoplasm] + Phosphate [cytoplasm] <=> H+ [peroxisome] + Phosphate [peroxisome]
   Genes: evm.model.NODE_4332_length_12027_cov_33.387047.2 or NSV4U002269.m.18094 or evm.model.NODE_2550_length_17331_cov_34.594772.2 or NSV4U007079.m.25161 or NSV4U007684.m.25932

17. 10-Formyltetrahydrofolate glyoxysomal transport via diffusion
   10-Formyltetrahydrofolate [cytoplasm] <=> 10-Formyltetrahydrofolate [peroxisome]

18. Acetoacetate transport via diffusion, glyoxysome
   Acetoacetate [cytoplasm] <=> Acetoacetate [peroxisome]

19. acetaldehyde transport via diffusion, glyoxysome
   Acetaldehyde [cytoplasm] <=> Acetaldehyde [peroxisome]

20. Amino acid transporter (ala-L), glyoxysomal
   L-Alanine [cytoplasm] + H+ [cytoplasm] <=> L-Alanine [peroxisome] + H+ [peroxisome]
   Genes: evm.model.NODE_234_length_29190_cov_25.080542.10 or evm.model.NODE_4860_length_33993_cov_30.955933.5

21. ethanol transport via diffusion, glyoxysome
   Ethanol [cytoplasm] <=> Ethanol [peroxisome]

22. FADH2 transport, glyoxysome
   FADH2 [cytoplasm] <=> FADH2 [peroxisome]

23. FAD transport by free diffusion, glyoxysome
   FAD [cytoplasm] <=> FAD [peroxisome]

24. glycolate transport, glyoxysome
   Glycolate [cytoplasm] <=> Glycolate [peroxisome]

25. Amino acid transporter (gly), glyoxysomal
   Glycine [cytoplasm] + H+ [cytoplasm] <=> Glycine [peroxisome] + H+ [peroxisome]
   Genes: evm.model.NODE_234_length_29190_cov_25.080542.10 or evm.model.NODE_4860_length_33993_cov_30.955933.5

26. hydrogen peroxide transport via diffusion, glyoxysome
   Hydrogen peroxide [cytoplasm] <=> Hydrogen peroxide [peroxisome]

27. NADPH transport, glyoxysome
   NADPH [cytoplasm] <=> NADPH [peroxisome]

28. NADP transport, glyoxysome
   NADP+ [cytoplasm] <=> NADP+ [peroxisome]

29. 5,10-Methenyltetrahydrofolate uptake carrier, glyoxysome
   H+ [peroxisome] + 5,10-Methenyltetrahydrofolate [peroxisome] <=> 5,10-Methenyltetrahydrofolate [cytoplasm]

Subsystem: Transport, glyoxysome